Cardiolipin Biosynthesis CL(i-12:0/i-16:0/a-15:0/i-18:0)[rac] (PW602174)

Organism: Bos taurus
Category: Metabolic
Propagated by homology from PW458510

Summary:
Cardiolipin (CL) is an important component of the inner mitochondrial membrane where it constitutes about 20% of the total lipid composition. It is essential for the optimal function of numerous enzymes that are involved in mitochondrial energy metabolism (Wikipedia). Cardiolipin biosynthesis occurs mainly in the mitochondria, but there also exists an alternative synthesis route for CDP-diacylglycerol that takes place in the endoplasmic reticulum. This second route may supplement this pathway. All membrane-localized enzymes are coloured dark green in the image. First, dihydroxyacetone phosphate (or glycerone phosphate) from glycolysis is used by the cytosolic enzyme glycerol-3-phosphate dehydrogenase [NAD(+)] to synthesize sn-glycerol 3-phosphate. Second, the mitochondrial outer membrane enzyme glycerol-3-phosphate acyltransferase esterifies an acyl-group to the sn-1 position of sn-glycerol 3-phosphate to form 1-acyl-sn-glycerol 3-phosphate (lysophosphatidic acid or LPA). Third, the enzyme 1-acyl-sn-glycerol-3-phosphate acyltransferase converts LPA into phosphatidic acid (PA or 1,2-diacyl-sn-glycerol 3-phosphate) by esterifying an acyl-group to the sn-2 position of the glycerol backbone. PA is then transferred to the inner mitochondrial membrane to continue cardiolipin synthesis. Fourth, magnesium-dependent phosphatidate cytidylyltransferase catalyzes the conversion of PA into CDP-diacylglycerol. Fifth, CDP-diacylglycerol--glycerol-3-phosphate 3-phosphatidyltransferase synthesizes phosphatidylglycerophosphate (PGP). Sixth, phosphatidylglycerophosphatase and protein-tyrosine phosphatase dephosphorylates PGP to form phosphatidylglycerol (PG). Last, cardiolipin synthase catalyzes the synthesis of cardiolipin by transferring a phosphatidyl group from a second CDP-diacylglycerol to PG. It requires a divalent metal cation cofactor.

Proteins:
Glycerol-3-phosphate dehydrogenase [NAD(+)], cytoplasmic (GPD1, Q5EA88); Glycerol-3-phosphate dehydrogenase [NAD(+)], cytoplasmic (GPD1, Q2HJE6); Phosphatidate cytidylyltransferase 2 (CDS2, A0JNC1); CDP-diacylglycerol--glycerol-3-phosphate 3-phosphatidyltransferase, mitochondrial (PGS1, Q2KJ28); Glycerol-3-phosphate acyltransferase; 1-Acyl-sn-glycerol-3-phosphate acyltransferase epsilon; Phosphatidylglycerophosphatase and protein-tyrosine phosphatase 1; Cardiolipin synthase

Genes in the diagram:
GPAM, AGPAT4, PTPMT1, CRLS1

Metabolites:
CDP-DG(a-15:0/i-18:0); CDP-DG(i-12:0/i-16:0); Coenzyme A; Cytidine monophosphate; Cytidine triphosphate; Dihydroxyacetone phosphate; Glycerol 3-phosphate; Hydrogen Ion; Isododecanoyl-CoA; Isohexadecanoyl-CoA; LysoPA(i-12:0/0:0); NAD; NADH; PA(i-12:0/i-16:0); PG(16:0/16:0); PGP(i-12:0/i-16:0); Phosphate; Pyrophosphate; Water

Reactions among these elements:
1. Dihydroxyacetone phosphate + NADH => Glycerol 3-phosphate + NAD; catalysed by Glycerol-3-phosphate dehydrogenase [NAD(+)], cytoplasmic (GPD1)
2. Isododecanoyl-CoA + Glycerol 3-phosphate => Coenzyme A + LysoPA(i-12:0/0:0); catalysed by Glycerol-3-phosphate acyltransferase
3. LysoPA(i-12:0/0:0) + Isohexadecanoyl-CoA => PA(i-12:0/i-16:0) + Coenzyme A; catalysed by 1-Acyl-sn-glycerol-3-phosphate acyltransferase epsilon
4. Cytidine triphosphate + PA(i-12:0/i-16:0) => Pyrophosphate + CDP-DG(i-12:0/i-16:0); catalysed by Phosphatidate cytidylyltransferase 2
5. CDP-DG(i-12:0/i-16:0) + Glycerol 3-phosphate => PGP(i-12:0/i-16:0) + Cytidine monophosphate; catalysed by CDP-diacylglycerol--glycerol-3-phosphate 3-phosphatidyltransferase, mitochondrial